Pathway: Carbon metabolism - Exiguobacterium sp. N4-1P
KEGG pathway exi01200
Organism: Exiguobacterium sp. N4-1P (Prokaryotes > Bacteria > Bacilli > Exiguobacterium)
Projected from a reference pathway through KEGG orthologs, so not all of it need apply to this organism.
Only part of this genome's gene assignments is listed here.
Class: Pathway map

[Glycolysis (Embden-Meyerhof pathway), glucose => pyruvate (module M00001, complete in this genome)]
(1) alpha-D-Glucose => alpha-D-Glucose 6-phosphate. Reaction R01786 or R02189 or R09085.
(2) alpha-D-Glucose 6-phosphate <=> D-Fructose 6-phosphate. Reaction R13199.
(3) D-Fructose 6-phosphate => D-Fructose 1,6-bisphosphate. ATP + D-Fructose 6-phosphate <=> ADP + D-Fructose 1,6-bisphosphate (R00756, EC 2.7.1.11). Catalysed by 6-phosphofructokinase 1: pfkA (A0126_10885).
(4) D-Fructose 1,6-bisphosphate <=> Glycerone phosphate + D-Glyceraldehyde 3-phosphate (R01068, EC 4.1.2.13). Catalysed by fructose-bisphosphate aldolase, class II: fba (A0126_13305).
(5) Glycerone phosphate <=> D-Glyceraldehyde 3-phosphate. Reaction R01015.
(6) D-Glyceraldehyde 3-phosphate <=> 3-Phospho-D-glyceroyl phosphate. D-Glyceraldehyde 3-phosphate + Orthophosphate + NAD+ <=> 3-Phospho-D-glyceroyl phosphate + NADH + H+ (R01061, EC 1.2.1.12). Catalysed by glyceraldehyde 3-phosphate dehydrogenase (phosphorylating): gap (A0126_11810).
(7) 3-Phospho-D-glyceroyl phosphate <=> 3-Phospho-D-glycerate. ATP + 3-Phospho-D-glycerate <=> ADP + 3-Phospho-D-glyceroyl phosphate (R01512, EC 2.7.2.3). Catalysed by phosphoglycerate kinase: pgk (A0126_11805).
(8) 3-Phospho-D-glycerate <=> 2-Phospho-D-glycerate. 2-Phospho-D-glycerate <=> 3-Phospho-D-glycerate (R01518, EC 5.4.2.12). Catalysed by 2,3-bisphosphoglycerate-independent phosphoglycerate mutase: A0126_11795.
(9) 2-Phospho-D-glycerate <=> Phosphoenolpyruvate. Reaction R00658.
(10) Phosphoenolpyruvate => Pyruvate. ATP + Pyruvate <=> ADP + Phosphoenolpyruvate (R00200, EC 2.7.1.40). Catalysed by pyruvate kinase: pyk (A0126_10880).

[Citrate cycle, second carbon oxidation, 2-oxoglutarate => oxaloacetate (module M00011, complete in this genome)]
(1) 2-Oxoglutarate + Enzyme N6-(lipoyl)lysine => [Dihydrolipoyllysine-residue succinyltransferase] S-succinyldihydrolipoyllysine. Reaction R00621 then R03316 or R01700.
(2) [Dihydrolipoyllysine-residue succinyltransferase] S-succinyldihydrolipoyllysine => Succinyl-CoA + Enzyme N6-(dihydrolipoyl)lysine. Reaction R02570.
(3) Enzyme N6-(dihydrolipoyl)lysine => Enzyme N6-(lipoyl)lysine. Reaction R07618.
* Alternative to steps 1-2: 2-Oxoglutarate <=> Succinyl-CoA. 2 Reduced ferredoxin + Succinyl-CoA + CO2 + 2 H+ <=> 2 Oxidized ferredoxin + 2-Oxoglutarate + CoA (R01197, EC 1.2.7.11, 1.2.7.3). Catalysed by 2-oxoglutarate/2-oxoacid ferredoxin oxidoreductase subunit beta: A0126_05200.
(4) Succinyl-CoA <=> Succinate. Reaction R00405 or R00432 or R00727 or R10343.
(5) Succinate <=> Fumarate. Quinone + Succinate <=> Hydroquinone + Fumarate (R02164, EC 1.3.5.1). Catalysed by succinate dehydrogenase flavoprotein subunit: A0126_10610; succinate dehydrogenase iron-sulfur subunit: A0126_10605.
(6) Fumarate <=> (S)-Malate. (S)-Malate <=> Fumarate + H2O (R01082, EC 4.2.1.2). Catalysed by fumarate hydratase, class II: fumC (A0126_08575).
(7) (S)-Malate => Oxaloacetate. (S)-Malate + NAD+ <=> Oxaloacetate + NADH + H+ (R00342, EC 1.1.1.37). Catalysed by malate dehydrogenase: mdh (A0126_10860). Alternatively: (S)-Malate + Quinone <=> Oxaloacetate + Hydroquinone (R00361, EC 1.1.5.4). Catalysed by malate dehydrogenase (quinone): mqo (A0126_14695).

[Pentose phosphate pathway, non-oxidative phase, fructose-6P => ribose-5P (module M00007, complete in this genome)]
(1) D-Fructose 6-phosphate + D-Glyceraldehyde 3-phosphate <=> D-Erythrose 4-phosphate + D-Xylulose 5-phosphate (R01067, EC 2.2.1.1). Catalysed by transketolase: tkt (A0126_05540).
(2) D-Erythrose 4-phosphate + D-Fructose 6-phosphate <=> Sedoheptulose 7-phosphate + D-Glyceraldehyde 3-phosphate. Sedoheptulose 7-phosphate + D-Glyceraldehyde 3-phosphate <=> D-Erythrose 4-phosphate + D-Fructose 6-phosphate (R08575, EC 2.2.1.2). Catalysed by transaldolase: fsa (A0126_13300).
(3) Sedoheptulose 7-phosphate + D-Glyceraldehyde 3-phosphate <=> D-Ribose 5-phosphate + D-Xylulose 5-phosphate (R01641, EC 2.2.1.1). Catalysed by transketolase: tkt.
(4) D-Xylulose 5-phosphate <=> D-Ribulose 5-phosphate. D-Ribulose 5-phosphate <=> D-Xylulose 5-phosphate (R01529, EC 5.1.3.1). Catalysed by ribulose-phosphate 3-epimerase: A0126_09470.
(5) D-Ribulose 5-phosphate <=> D-Ribose 5-phosphate. D-Ribose 5-phosphate <=> D-Ribulose 5-phosphate (R01056, EC 5.3.1.6). Catalysed by ribose 5-phosphate isomerase B: rpiB (A0126_13165).

[Formaldehyde assimilation, ribulose monophosphate pathway (module M00345, complete in this genome)]
(1) D-Ribulose 5-phosphate + Formaldehyde <=> D-arabino-Hex-3-ulose 6-phosphate (R05338, EC 4.1.2.43). Catalysed by 3-hexulose-6-phosphate synthase: hxlA (A0126_11665).
(2) D-arabino-Hex-3-ulose 6-phosphate <=> D-Fructose 6-phosphate (R05339, EC 5.3.1.27). Catalysed by 6-phospho-3-hexuloisomerase: hxlB (A0126_11660).
(3) D-Fructose 6-phosphate => D-Fructose 1,6-bisphosphate. Reaction R00756 (pfkA), as in step 3 of module M00001.
(4) D-Fructose 1,6-bisphosphate <=> D-Glyceraldehyde 3-phosphate. Reaction R01068 (fba), as in step 4 of module M00001.

[Cysteine biosynthesis, serine => cysteine (module M00021, complete in this genome)]
(1) L-Serine => O-Acetyl-L-serine. L-Serine + Acetyl-CoA <=> O-Acetyl-L-serine + CoA (R00586, EC 2.3.1.30). Catalysed by serine O-acetyltransferase: cysE (A0126_00415), cysE (A0126_15975).
(2) O-Acetyl-L-serine + Hydrogen sulfide => L-Cysteine. O-Acetyl-L-serine + Hydrogen sulfide <=> L-Cysteine + Acetate (R00897, EC 2.5.1.47). Catalysed by cysteine synthase: cysK (A0126_00320), cysK (A0126_15880).

[Citrate cycle, first carbon oxidation, oxaloacetate => 2-oxoglutarate (module M00010, complete in this genome)]
(1) Oxaloacetate + Acetyl-CoA <=> Citrate. Reaction R00351.
(2) Citrate => Isocitrate. Citrate <=> cis-Aconitate + H2O (R01325, EC 4.2.1.3). Catalysed by aconitate hydratase A / 2-methylisocitrate dehydratase: acnA (A0126_05705). Then: Isocitrate <=> cis-Aconitate + H2O (R01900, EC 4.2.1.3). Catalysed by aconitate hydratase A / 2-methylisocitrate dehydratase: acnA. Alternatively: Citrate <=> Isocitrate (R01324, EC 4.2.1.3). Catalysed by aconitate hydratase A / 2-methylisocitrate dehydratase: acnA.
(3) Isocitrate => 2-Oxoglutarate. Isocitrate + NADP+ <=> Oxalosuccinate + NADPH + H+ (R01899, EC 1.1.1.42). Catalysed by isocitrate dehydrogenase: A0126_10865. Then: Oxalosuccinate <=> 2-Oxoglutarate + CO2 (R00268, EC 1.1.1.42). Catalysed by isocitrate dehydrogenase: A0126_10865. Alternatively: Isocitrate + NADP+ <=> 2-Oxoglutarate + CO2 + NADPH + H+ (R00267, EC 1.1.1.42). Catalysed by isocitrate dehydrogenase: A0126_10865.

[Reductive pentose phosphate cycle (Calvin cycle) (module M00165, partly present)]
(1) CO2 + D-Ribulose 1,5-bisphosphate => 3-Phospho-D-glycerate. Reaction R00024.
(2) 3-Phospho-D-glycerate <=> 3-Phospho-D-glyceroyl phosphate. Reaction R01512 (pgk), as in step 7 of module M00001.
(3) 3-Phospho-D-glyceroyl phosphate <=> D-Glyceraldehyde 3-phosphate. Reaction R01061 (gap), as in step 6 of module M00001.
(4) D-Glyceraldehyde 3-phosphate <=> Glycerone phosphate. Reaction R01015.
(5) D-Glyceraldehyde 3-phosphate + Glycerone phosphate <=> D-Fructose 1,6-bisphosphate. Reaction R01068 (fba), as in step 4 of module M00001.
(6) D-Fructose 1,6-bisphosphate => D-Fructose 6-phosphate. D-Fructose 1,6-bisphosphate + H2O <=> D-Fructose 6-phosphate + Orthophosphate (R00762, EC 3.1.3.11). Catalysed by fructose-1,6-bisphosphatase II: glpX (A0126_11440), glpX (A0126_13290).
(7) D-Fructose 6-phosphate + D-Glyceraldehyde 3-phosphate <=> D-Erythrose 4-phosphate + D-Xylulose 5-phosphate. Reaction R01067 (tkt), as in step 1 of module M00007.
(8) D-Erythrose 4-phosphate + Glycerone phosphate => Sedoheptulose 1,7-bisphosphate. Sedoheptulose 1,7-bisphosphate <=> Glycerone phosphate + D-Erythrose 4-phosphate (R01829, EC 4.1.2.13). Catalysed by fructose-bisphosphate aldolase, class II: fba.
(9) From the product of step 7: D-Erythrose 4-phosphate + D-Fructose 6-phosphate <=> Sedoheptulose 7-phosphate + D-Glyceraldehyde 3-phosphate. Reaction R08575 (fsa), as in step 2 of module M00007.
(10) From the product of step 8: Sedoheptulose 1,7-bisphosphate => Sedoheptulose 7-phosphate. Reaction R01845.
(11) Sedoheptulose 7-phosphate + D-Glyceraldehyde 3-phosphate <=> D-Ribose 5-phosphate + D-Xylulose 5-phosphate. Reaction R01641 (tkt), as in step 3 of module M00007.
(12) D-Ribose 5-phosphate <=> D-Ribulose 5-phosphate. Reaction R01056 (rpiB), as in step 5 of module M00007.
(13) From the product of step 11: D-Xylulose 5-phosphate <=> D-Ribulose 5-phosphate. Reaction R01529 (A0126_09470), as in step 4 of module M00007.
(14) D-Ribulose 5-phosphate => D-Ribulose 1,5-bisphosphate. Reaction R01523.

[Serine biosynthesis, glycerate-3P => serine (module M00020, partly present)]
(1) 3-Phospho-D-glycerate => 3-Phosphonooxypyruvate. 3-Phospho-D-glycerate + NAD+ <=> 3-Phosphonooxypyruvate + NADH + H+ (R01513, EC 1.1.1.95). Catalysed by D-3-phosphoglycerate dehydrogenase / 2-oxoglutarate reductase: A0126_08265.
(2) 3-Phosphonooxypyruvate => O-Phospho-L-serine. O-Phospho-L-serine + 2-Oxoglutarate <=> 3-Phosphonooxypyruvate + L-Glutamate (R04173, EC 2.6.1.52). Catalysed by phosphoserine aminotransferase: A0126_08260.
(3) O-Phospho-L-serine => L-Serine. Reaction R00582.

[Further reactions]
* Acetyl-CoA => Malonyl-CoA. ATP + Acetyl-CoA + HCO3- <=> ADP + Orthophosphate + Malonyl-CoA (R00742, EC 6.4.1.2). Catalysed by acetyl-CoA carboxylase, biotin carboxylase subunit: accC (A0126_04570); acetyl-CoA carboxylase biotin carboxyl carrier protein: accB (A0126_04565).
* Crotonoyl-CoA <=> (S)-3-Hydroxybutanoyl-CoA. (S)-3-Hydroxybutanoyl-CoA <=> Crotonoyl-CoA + H2O (R03026, EC 4.2.1.150). Catalysed by short-chain-enoyl-CoA hydratase: A0126_01970.
* Acetyl-CoA <=> Pyruvate. 2 Reduced ferredoxin + Acetyl-CoA + CO2 + 2 H+ <=> 2 Oxidized ferredoxin + Pyruvate + CoA (R01196, EC 1.2.7.11). Catalysed by 2-oxoglutarate/2-oxoacid ferredoxin oxidoreductase subunit beta: A0126_05200.
* Hydrogen peroxide => Oxygen. 2 Hydrogen peroxide <=> Oxygen + 2 H2O (R00009, EC 1.11.1.6). Catalysed by catalase: A0126_05945.
* Glycine => L-Serine. 5,10-Methylenetetrahydrofolate + Glycine + H2O <=> Tetrahydrofolate + L-Serine (R00945, EC 2.1.2.1). Catalysed by glycine hydroxymethyltransferase: A0126_13155.
* Glycine => Ammonia. Glycine + Tetrahydrofolate + NAD+ <=> 5,10-Methylenetetrahydrofolate + Ammonia + CO2 + NADH + H+ (R01221, EC 1.4.1.27). Catalysed by glycine cleavage system T protein (aminomethyltransferase): gcvT (A0126_04505); glycine cleavage system H protein: gcvH (A0126_11550).
* Acetyl phosphate <=> Acetyl-CoA. Acetyl-CoA + Orthophosphate <=> CoA + Acetyl phosphate (R00230, EC 2.3.1.8). Catalysed by phosphate acetyltransferase: pta (A0126_01120).
* 2-Dehydro-3-deoxy-D-gluconate => 2-Dehydro-3-deoxy-6-phospho-D-gluconate. ATP + 2-Dehydro-3-deoxy-D-gluconate <=> ADP + 2-Dehydro-3-deoxy-6-phospho-D-gluconate (R01541, EC 2.7.1.45). Catalysed by 2-dehydro-3-deoxygluconokinase: A0126_17365.
* Oxaloacetate => Phosphoenolpyruvate. ATP + Oxaloacetate <=> ADP + Phosphoenolpyruvate + CO2 (R00341, EC 4.1.1.49). Catalysed by phosphoenolpyruvate carboxykinase (ATP): pckA (A0126_11240).
* [Protein]-S8-aminomethyldihydrolipoyllysine + Tetrahydrofolate <=> Dihydrolipoylprotein + 5,10-Methylenetetrahydrofolate + Ammonia (R04125, EC 2.1.2.10). Catalysed by glycine cleavage system T protein (aminomethyltransferase): gcvT.
* (Z)-But-2-ene-1,2,3-tricarboxylate <=> (2S,3R)-3-Hydroxybutane-1,2,3-tricarboxylate. (2S,3R)-3-Hydroxybutane-1,2,3-tricarboxylate <=> (Z)-But-2-ene-1,2,3-tricarboxylate + H2O (R04425, EC 4.2.1.99). Catalysed by aconitate hydratase A / 2-methylisocitrate dehydratase: acnA.
* Pyruvate => Acetyl-CoA. Pyruvate + CoA + NAD+ <=> Acetyl-CoA + CO2 + NADH + H+ (R00209, EC 1.2.1.104). Catalysed by pyruvate dehydrogenase E1 component subunit alpha: pdhA (A0126_09910).
* (S)-3-Hydroxybutanoyl-CoA <=> Acetoacetyl-CoA. (S)-3-Hydroxybutanoyl-CoA + NADP+ <=> Acetoacetyl-CoA + NADPH + H+ (R01976, EC 1.1.1.157). Catalysed by 3-hydroxybutyryl-CoA dehydrogenase: A0126_01960.
* L-Serine => Ammonia + Pyruvate. L-Serine <=> Pyruvate + Ammonia (R00220, EC 4.3.1.17). Catalysed by L-serine dehydratase: sdaAA (A0126_09430), sdaAB (A0126_09435).
* D-Gluconic acid => 6-Phospho-D-gluconate. ATP + D-Gluconic acid <=> ADP + 6-Phospho-D-gluconate (R01737, EC 2.7.1.12). Catalysed by gluconokinase: gntK (A0126_14665).

[Modules complete in this genome]
* Cysteine biosynthesis, serine => cysteine (M00021)
* Formaldehyde assimilation, ribulose monophosphate pathway (M00345)
* Citrate cycle, first carbon oxidation, oxaloacetate => 2-oxoglutarate (M00010)
* Citrate cycle, second carbon oxidation, 2-oxoglutarate => oxaloacetate (M00011)
* Glycolysis, core module involving three-carbon compounds (M00002)
* Glycolysis (Embden-Meyerhof pathway), glucose => pyruvate (M00001)
* Pentose phosphate pathway, non-oxidative phase, fructose-6P => ribose-5P (M00007)
* Phosphate acetyltransferase-acetate kinase pathway, acetyl-CoA => acetate (M00579)
* Pentose phosphate pathway, archaea, fructose-6P => ribose-5P (M00580)
